One subsystem of Model Exported from COBRA Toolbox (emilpaulitz/PCM), a genome-scale metabolic model of an organism or community that the file does not name: 42 reactions and 18 genes.

1. A-CoA carboxylase, EC 6.4.1.2
   Adenosine 5-triphosphate + [FA0705] CoA 2:0 [Acetyl coenzyme A] + Bicarbonate => Adenosine 5-diphosphate + Orthophosphate + H+, proton + [FA0705] CoA 3:1;O2 [Malonyl-Coenzyme A]  (chloroplast)
   Genes: (AtCg00500 and At2g38040 and At5g15530 and lcl_JAAGAX010000015.1_prot_KAF2290160.1_61) or (AtCg00500 and At2g38040 and At5g16390 and lcl_JAAGAX010000015.1_prot_KAF2290160.1_61)

2. enoyl-(acyl carrier protein) reductase, EC 1.3.1.9
   NADH + H+, proton + [FA0706] 4:1(2E)-acp [But-2-enoyl-(acyl-carrier-protein)] => NAD+ + [FA0706] 4:0-acp [Butyryl-(acyl-carrier-protein)]  (chloroplast)
   Genes: lcl_JAAGAX010000016.1_prot_KAF2289470.1_561 or lcl_JAAGAX010000017.1_prot_KAF2286217.1_893

3. ketoacyl-(ACP) synthase I, EC 2.3.1.41
   H+, proton + Malonyl-acyl-carrier-protein + [FA0706] 4:0-acp [Butyryl-(acyl-carrier-protein)] => CO2, carbon dioxide + holo-[acyl-carrier-protein] + [FA0706] 6:1;O-acp [3-Oxohexanoyl-(acyl-carrier-protein)]  (chloroplast)
   Genes: GH714_005085 or GH714_038203
   Evidence: PMID 21081696

4. malonyl-CoA:[acyl-carrier-protein] S-malonyltransferase, EC 2.3.1.39, 2.3.1.85, 2.3.1.86, 2.3.1.-
   [FA0705] CoA 3:1;O2 [Malonyl-Coenzyme A] + holo-[acyl-carrier-protein] <=> CoA + Malonyl-acyl-carrier-protein  (chloroplast)

5. ketoacyl-(ACP) synthase I, EC 2.3.1.41
   H+, proton + Malonyl-acyl-carrier-protein + [FA0706] 6:0-acp [Hexanoyl-(acyl-carrier-protein)] => CO2, carbon dioxide + holo-[acyl-carrier-protein] + [FA0706] 8:1;O-acp [3-Oxooctanoyl-(acyl-carrier-protein)]  (chloroplast)
   Genes: GH714_005085 or GH714_038203
   Evidence: PMID 21081696

6. Acyl-[acyl-carrier-protein]:malonyl-[acyl-carrier-protein] C-acyltransferase (decarboxylating), EC 2.3.1.41
   H+, proton + Malonyl-acyl-carrier-protein + Acetyl-[acyl-carrier protein] <=> CO2, carbon dioxide + holo-[acyl-carrier-protein] + [FA0706] 4:0-acp [Acetoacetyl-(acyl-carrier-protein)]  (chloroplast)
   Genes: GH714_005085 or GH714_038203

7. 3-oxoacyl-(acyl-carrier-protein) reductase, EC 1.1.1.100
   NADPH + H+, proton + [FA0706] 4:0-acp [Acetoacetyl-(acyl-carrier-protein)] => NADP+ + [FA0706] 4:0;3OH-acp [(3R)-3-Hydroxybutanoyl-(acyl-carrier-protein)]  (chloroplast)
   Genes: GH714_005196

8. 3-hydroxyacyl-(acyl-carrier-protein) dehydratase, EC 4.2.1.59
   [FA0706] 4:0;3OH-acp [(3R)-3-Hydroxybutanoyl-(acyl-carrier-protein)] => H2O, water + [FA0706] 4:1(2E)-acp [But-2-enoyl-(acyl-carrier-protein)]  (chloroplast)
   Genes: GH714_034293 or lcl_JAAGAX010000006.1_prot_KAF2309041.1_2758 or lcl_JAAGAX010000006.1_prot_KAF2312336.1_2151
   Evidence: PMID 19101548

9. decanoyl-[acyl-carrier protein] hydrolase, EC 3.1.2.21
   H2O, water + [FA0706] 10:0-acp [Decanoyl-(acyl-carrier-protein)] <=> H+, proton + holo-[acyl-carrier-protein] + Decanoic acid  (chloroplast)
   Genes: GH714_014532

10. enoyl-(acyl carrier protein) reductase, EC 1.3.1.9
   NADH + H+, proton + [FA0706] 6:1(2E)-acp [trans-Hex-2-enoyl-(acyl-carrier-protein)] => NAD+ + [FA0706] 6:0-acp [Hexanoyl-(acyl-carrier-protein)]  (chloroplast)
   Genes: lcl_JAAGAX010000016.1_prot_KAF2289470.1_561 or lcl_JAAGAX010000017.1_prot_KAF2286217.1_893

11. enoyl-(acyl carrier protein) reductase, EC 1.3.1.9
   NADH + H+, proton + [FA0706] 8:1(2E)-acp [trans-Oct-2-enoyl-(acyl-carrier-protein)] => NAD+ + [FA0706] 8:0-acp [Octanoyl-(acyl-carrier-protein)]  (chloroplast)
   Genes: lcl_JAAGAX010000016.1_prot_KAF2289470.1_561 or lcl_JAAGAX010000017.1_prot_KAF2286217.1_893

12. ketoacyl-(ACP) synthase I, EC 2.3.1.41
   H+, proton + Malonyl-acyl-carrier-protein + [FA0706] 8:0-acp [Octanoyl-(acyl-carrier-protein)] => CO2, carbon dioxide + holo-[acyl-carrier-protein] + [FA0706] 10:1;O-acp [3-Oxodecanoyl-(acyl-carrier-protein)]  (chloroplast)
   Genes: GH714_005085 or GH714_038203
   Evidence: PMID 21081696

13. dodecanoyl-[acyl-carrier-protein] hydrolase, EC 3.1.2.21
   H2O, water + [FA0706] 12:0-acp [Lauroyl-(acyl-carrier-protein)] <=> H+, proton + holo-[acyl-carrier-protein] + Dodecanoic acid  (chloroplast)
   Genes: GH714_014532

14. enoyl-(acyl carrier protein) reductase, EC 1.3.1.9
   NADH + H+, proton + [FA0706] 10:1(2E)-acp [10:1(2E)-acp [trans-Dec-2-enoyl-(acyl-carrier-protein)]] => NAD+ + [FA0706] 10:0-acp [Decanoyl-(acyl-carrier-protein)]  (chloroplast)
   Genes: lcl_JAAGAX010000016.1_prot_KAF2289470.1_561 or lcl_JAAGAX010000017.1_prot_KAF2286217.1_893

15. ketoacyl-(ACP) synthase I, EC 2.3.1.41
   H+, proton + Malonyl-acyl-carrier-protein + [FA0706] 10:0-acp [Decanoyl-(acyl-carrier-protein)] => CO2, carbon dioxide + holo-[acyl-carrier-protein] + [FA0706] 12:1;O-acp [3-Oxododecanoyl-(acyl-carrier-protein)]  (chloroplast)
   Genes: GH714_005085 or GH714_038203
   Evidence: PMID 21081696

16. octanoyl-[acyl-carrier protein] hydrolase, EC 3.1.2.21
   H2O, water + [FA0706] 8:0-acp [Octanoyl-(acyl-carrier-protein)] <=> holo-[acyl-carrier-protein] + Octanoic acid  (chloroplast)
   Genes: GH714_014532

17. 3-oxoacyl-(acyl-carrier-protein) reductase, EC 1.1.1.100
   NADPH + H+, proton + [FA0706] 12:1;O-acp [3-Oxododecanoyl-(acyl-carrier-protein)] => NADP+ + [FA0706] 12:0;O-acp [(R)-3-Hydroxydodecanoyl-(acyl-carrier-protein)]  (chloroplast)
   Genes: GH714_005196

18. 3-hydroxyacyl-(acyl-carrier-protein) dehydratase, EC 4.2.1.59
   [FA0706] 12:0;O-acp [(R)-3-Hydroxydodecanoyl-(acyl-carrier-protein)] => H2O, water + [FA0706] 12:1(2E)-acp [trans-Dodec-2-enoyl-(acyl-carrier-protein)]  (chloroplast)
   Genes: GH714_034293 or lcl_JAAGAX010000006.1_prot_KAF2309041.1_2758 or lcl_JAAGAX010000006.1_prot_KAF2312336.1_2151
   Evidence: PMID 19101548

19. hexadecanoyl-[acyl-carrier protein],reduced-ferredoxin:oxygen oxidoreductase (9,10 cis-dehydrogenating), EC 1.14.19.2
   O2, oxygen + 2 H+, proton + 2 Reduced ferredoxin + [FA0706] 16:0-acp [Hexadecanoyl-[acyl-carrier-protein]] <=> 2 H2O, water + 2 Oxidized ferredoxin + Hexadecenoyl-[acyl-carrier protein]  (chloroplast)
   Genes: GH714_008256 or GH714_008261 or lcl_JAAGAX010000014.1_prot_KAF2292023.1_1103

20. enoyl-(acyl carrier protein) reductase, EC 1.3.1.9
   NADH + H+, proton + [FA0706] 12:1(2E)-acp [trans-Dodec-2-enoyl-(acyl-carrier-protein)] => NAD+ + [FA0706] 12:0-acp [Lauroyl-(acyl-carrier-protein)]  (chloroplast)
   Genes: lcl_JAAGAX010000016.1_prot_KAF2289470.1_561 or lcl_JAAGAX010000017.1_prot_KAF2286217.1_893

21. ketoacyl-(ACP) synthase I, EC 2.3.1.41
   H+, proton + Malonyl-acyl-carrier-protein + [FA0706] 12:0-acp [Lauroyl-(acyl-carrier-protein)] => CO2, carbon dioxide + holo-[acyl-carrier-protein] + [FA0706] 14:1;O-acp [3-Oxotetradecanoyl-(acyl-carrier-protein)]  (chloroplast)
   Genes: GH714_005085 or GH714_038203
   Evidence: PMID 21081696

22. 3-oxoacyl-(acyl-carrier-protein) reductase, EC 1.1.1.100
   NADPH + H+, proton + [FA0706] 14:1;O-acp [3-Oxotetradecanoyl-(acyl-carrier-protein)] => NADP+ + [FA0706] 14:0;O-acp [(3R)-3-Hydroxytetradecanoyl-(acyl-carrier-protein)]  (chloroplast)
   Genes: GH714_005196

23. 3-hydroxyacyl-(acyl-carrier-protein) dehydratase, EC 4.2.1.59
   [FA0706] 14:0;O-acp [(3R)-3-Hydroxytetradecanoyl-(acyl-carrier-protein)] => H2O, water + [FA0706] 14:1(2E)-acp [trans-Tetradec-2-enoyl-(acyl-carrier-protein)]  (chloroplast)
   Genes: GH714_034293 or lcl_JAAGAX010000006.1_prot_KAF2309041.1_2758 or lcl_JAAGAX010000006.1_prot_KAF2312336.1_2151
   Evidence: PMID 19101548

24. enoyl-(acyl carrier protein) reductase, EC 1.3.1.9
   NADH + H+, proton + [FA0706] 14:1(2E)-acp [trans-Tetradec-2-enoyl-(acyl-carrier-protein)] => NAD+ + [FA0706] 14:0-acp [Tetradecanoyl-(acyl-carrier-protein)]  (chloroplast)
   Genes: lcl_JAAGAX010000016.1_prot_KAF2289470.1_561 or lcl_JAAGAX010000017.1_prot_KAF2286217.1_893

25. ketoacyl-(ACP) synthase I, EC 2.3.1.41
   H+, proton + Malonyl-acyl-carrier-protein + [FA0706] 14:0-acp [Tetradecanoyl-(acyl-carrier-protein)] => CO2, carbon dioxide + holo-[acyl-carrier-protein] + [FA0706] 16:1;O-acp [3-Oxohexadecanoyl-(acyl-carrier-protein)]  (chloroplast)
   Genes: GH714_005085 or GH714_038203
   Evidence: PMID 21081696

26. 3-oxoacyl-(acyl-carrier-protein) reductase, EC 1.1.1.100
   NADPH + H+, proton + [FA0706] 16:1;O-acp [3-Oxohexadecanoyl-(acyl-carrier-protein)] => NADP+ + [FA0706] 16:0;O-acp [(3R)-3-Hydroxypalmitoyl-(acyl-carrier-protein)]  (chloroplast)
   Genes: GH714_005196

27. 3-hydroxyacyl-(acyl-carrier-protein) dehydratase, EC 4.2.1.59
   [FA0706] 16:0;O-acp [(3R)-3-Hydroxypalmitoyl-(acyl-carrier-protein)] => H2O, water + [FA0706] 16:1(2E)-acp [trans-Hexadec-2-enoyl-(acyl-carrier-protein)]  (chloroplast)
   Genes: GH714_034293 or lcl_JAAGAX010000006.1_prot_KAF2309041.1_2758 or lcl_JAAGAX010000006.1_prot_KAF2312336.1_2151
   Evidence: PMID 19101548

28. enoyl-(acyl carrier protein) reductase, EC 1.3.1.9
   NADH + H+, proton + [FA0706] 16:1(2E)-acp [trans-Hexadec-2-enoyl-(acyl-carrier-protein)] => NAD+ + [FA0706] 16:0-acp [Hexadecanoyl-[acyl-carrier-protein]]  (chloroplast)
   Genes: lcl_JAAGAX010000016.1_prot_KAF2289470.1_561 or lcl_JAAGAX010000017.1_prot_KAF2286217.1_893

29. ketoacyl-(ACP) synthase II, EC 2.3.1.179
   H+, proton + Malonyl-acyl-carrier-protein + [FA0706] 16:0-acp [Hexadecanoyl-[acyl-carrier-protein]] => CO2, carbon dioxide + holo-[acyl-carrier-protein] + [FA0706] 18:1;O-acp [3-Oxostearoyl-(acyl-carrier-protein)]  (chloroplast)

30. 3-oxoacyl-(acyl-carrier-protein) reductase, EC 1.1.1.100
   NADPH + H+, proton + [FA0706] 18:1;O-acp [3-Oxostearoyl-(acyl-carrier-protein)] => NADP+ + [FA0706] 18:0;O-acp [(R)-3-Hydroxyoctadecanoyl-(acyl-carrier-protein)]  (chloroplast)
   Genes: GH714_005196

31. 3-hydroxyacyl-(acyl-carrier-protein) dehydratase, EC 4.2.1.59
   [FA0706] 18:0;O-acp [(R)-3-Hydroxyoctadecanoyl-(acyl-carrier-protein)] => H2O, water + [FA0706] 18:1(2E)-acp [trans-Octadec-2-enoyl-(acyl-carrier-protein)]  (chloroplast)
   Genes: GH714_034293 or lcl_JAAGAX010000006.1_prot_KAF2309041.1_2758 or lcl_JAAGAX010000006.1_prot_KAF2312336.1_2151
   Evidence: PMID 19101548

32. enoyl-(acyl carrier protein) reductase, EC 1.3.1.9
   NADH + H+, proton + [FA0706] 18:1(2E)-acp [trans-Octadec-2-enoyl-(acyl-carrier-protein)] => NAD+ + [FA0706] 18:0-acp [Stearoyl-(acyl-carrier-protein)]  (chloroplast)
   Genes: lcl_JAAGAX010000016.1_prot_KAF2289470.1_561 or lcl_JAAGAX010000017.1_prot_KAF2286217.1_893

33. stearoyl-(acyl-carrier-protein) 9-desaturase, EC 1.14.19.2
   O2, oxygen + 2 H+, proton + 2 Reduced ferredoxin + [FA0706] 18:0-acp [Stearoyl-(acyl-carrier-protein)] => 2 H2O, water + 2 Oxidized ferredoxin + [FA0706] 18:1(9Z)-acp [Oleoyl-(acyl-carrier-protein)]  (chloroplast)
   Genes: GH714_008256 or GH714_008261 or lcl_JAAGAX010000014.1_prot_KAF2292023.1_1103
   Evidence: PMID 17072561

34. 3-oxoacyl-(acyl-carrier-protein) reductase, EC 1.1.1.100
   NADPH + H+, proton + [FA0706] 6:1;O-acp [3-Oxohexanoyl-(acyl-carrier-protein)] => NADP+ + [FA0706] 6:0;O-acp [(R)-3-Hydroxyhexanoyl-(acyl-carrier-protein)]  (chloroplast)
   Genes: GH714_005196

35. 3-hydroxyacyl-(acyl-carrier-protein) dehydratase, EC 4.2.1.59
   [FA0706] 6:0;O-acp [(R)-3-Hydroxyhexanoyl-(acyl-carrier-protein)] => H2O, water + [FA0706] 6:1(2E)-acp [trans-Hex-2-enoyl-(acyl-carrier-protein)]  (chloroplast)
   Genes: GH714_034293 or lcl_JAAGAX010000006.1_prot_KAF2309041.1_2758 or lcl_JAAGAX010000006.1_prot_KAF2312336.1_2151
   Evidence: PMID 19101548

36. 3-oxoacyl-(acyl-carrier-protein) reductase, EC 1.1.1.100
   NADPH + H+, proton + [FA0706] 8:1;O-acp [3-Oxooctanoyl-(acyl-carrier-protein)] => NADP+ + [FA0706] 8:1;O-acp [(3R)-3-Hydroxyoctanoyl-(acyl-carrier-protein)]  (chloroplast)
   Genes: GH714_005196

37. 3-hydroxyacyl-(acyl-carrier-protein) dehydratase, EC 4.2.1.59
   [FA0706] 8:1;O-acp [(3R)-3-Hydroxyoctanoyl-(acyl-carrier-protein)] => H2O, water + [FA0706] 8:1(2E)-acp [trans-Oct-2-enoyl-(acyl-carrier-protein)]  (chloroplast)
   Genes: GH714_034293 or lcl_JAAGAX010000006.1_prot_KAF2309041.1_2758 or lcl_JAAGAX010000006.1_prot_KAF2312336.1_2151
   Evidence: PMID 19101548

38. 3-oxoacyl-(acyl-carrier-protein) reductase, EC 1.1.1.100
   NADPH + H+, proton + [FA0706] 10:1;O-acp [3-Oxodecanoyl-(acyl-carrier-protein)] => NADP+ + [FA0706] 10:0;O-acp [(R)-3-Hydroxydecanoyl-(acyl-carrier-protein)]  (chloroplast)
   Genes: GH714_005196

39. 3-hydroxyacyl-(acyl-carrier-protein) dehydratase, EC 4.2.1.59
   [FA0706] 10:0;O-acp [(R)-3-Hydroxydecanoyl-(acyl-carrier-protein)] => H2O, water + [FA0706] 10:1(2E)-acp [10:1(2E)-acp [trans-Dec-2-enoyl-(acyl-carrier-protein)]]  (chloroplast)
   Genes: GH714_034293 or lcl_JAAGAX010000006.1_prot_KAF2309041.1_2758 or lcl_JAAGAX010000006.1_prot_KAF2312336.1_2151
   Evidence: PMID 19101548

40. ketoacyl-(ACP) synthase III, EC 2.3.1.180
   [FA0705] CoA 2:0 [Acetyl coenzyme A] + H+, proton + Malonyl-acyl-carrier-protein => CoA + CO2, carbon dioxide + [FA0706] 4:0-acp [Acetoacetyl-(acyl-carrier-protein)]  (chloroplast)
   Genes: lcl_JAAGAX010000005.1_prot_KAF2313059.1_2889
   Evidence: PMID 20547590

41. acyl-[acyl-carrier-protein]:NAD+ oxidoreductase, EC 1.3.1.9
   NAD+ + Acyl-[acyl-carrier protein] <=> NADH + H+, proton + trans-2,3-Dehydroacyl-[acyl-carrier protein]  (chloroplast)
   Genes: lcl_JAAGAX010000016.1_prot_KAF2289470.1_561 or lcl_JAAGAX010000017.1_prot_KAF2286217.1_893

42. (3R)-3-hydroxyacyl-[acyl-carrier-protein]:NADP+ oxidoreductase, EC 1.1.1.100
   NADP+ + (3R)-3-Hydroxyacyl-[acyl-carrier protein] => NADPH + H+, proton + 3-Oxoacyl-[acyl-carrier protein]  (chloroplast)
   Genes: GH714_005196
   Note: Imported from aragem model, gpr from Uniprot

Subsystem: fatty acid synthesis